# Pentose phosphate pathway - Rahnella aceris ZF458
KEGG pathway race00030
Organism: Rahnella aceris ZF458 (Prokaryotes > Bacteria > Enterobacteria > Rahnella)
Derived from the reference map by orthology, which does not show that the pathway is active here.
Class: Metabolism > Carbohydrate metabolism

## Pentose phosphate pathway (Pentose phosphate cycle) (module M00004, complete in this genome)
Step 1: beta-D-Glucose 6-phosphate => D-Glucono-1,5-lactone 6-phosphate. beta-D-Glucose 6-phosphate + NADP+ <=> D-Glucono-1,5-lactone 6-phosphate + NADPH + H+ (R02736, EC 1.1.1.363, 1.1.1.49). Catalysed by glucose-6-phosphate 1-dehydrogenase: zwf (JHW33_06770). Alternatively: beta-D-Glucose 6-phosphate + NAD+ <=> D-Glucono-1,5-lactone 6-phosphate + NADH + H+ (R10907, EC 1.1.1.363). Catalysed by glucose-6-phosphate 1-dehydrogenase: zwf.
Step 2: D-Glucono-1,5-lactone 6-phosphate => 6-Phospho-D-gluconate. D-Glucono-1,5-lactone 6-phosphate + H2O <=> 6-Phospho-D-gluconate (R02035, EC 3.1.1.31). Catalysed by 6-phosphogluconolactonase: pgl (JHW33_09725).
Step 3: 6-Phospho-D-gluconate => D-Ribulose 5-phosphate. 6-Phospho-D-gluconate + NADP+ <=> D-Ribulose 5-phosphate + CO2 + NADPH + H+ (R01528, EC 1.1.1.44). Catalysed by 6-phosphogluconate dehydrogenase: gndA (JHW33_03070). Alternatively: 6-Phospho-D-gluconate + NAD+ <=> D-Ribulose 5-phosphate + CO2 + NADH + H+ (R10221, EC 1.1.1.343). Catalysed by 6-phosphogluconate dehydrogenase: gndA.
Step 4: D-Ribulose 5-phosphate <=> D-Xylulose 5-phosphate (R01529, EC 5.1.3.1). Catalysed by ribulose-phosphate 3-epimerase: rpe (JHW33_17955).
Step 5: From the product of step 3: D-Ribulose 5-phosphate <=> D-Ribose 5-phosphate. D-Ribose 5-phosphate <=> D-Ribulose 5-phosphate (R01056, EC 5.3.1.6). Catalysed by ribose 5-phosphate isomerase A: rpiA (JHW33_11785).
Step 6: D-Ribose 5-phosphate + D-Xylulose 5-phosphate <=> Sedoheptulose 7-phosphate + D-Glyceraldehyde 3-phosphate. Sedoheptulose 7-phosphate + D-Glyceraldehyde 3-phosphate <=> D-Ribose 5-phosphate + D-Xylulose 5-phosphate (R01641, EC 2.2.1.1). Catalysed by transketolase: JHW33_00755, JHW33_00760, tkt (JHW33_11850), tkt (JHW33_22135).
Step 7: Sedoheptulose 7-phosphate + D-Glyceraldehyde 3-phosphate <=> D-Erythrose 4-phosphate + D-Fructose 6-phosphate (R08575, EC 2.2.1.2). Catalysed by transaldolase: tal (JHW33_13175), tal (JHW33_22140).
Step 8: D-Erythrose 4-phosphate + D-Xylulose 5-phosphate <=> D-Fructose 6-phosphate + D-Glyceraldehyde 3-phosphate. D-Fructose 6-phosphate + D-Glyceraldehyde 3-phosphate <=> D-Erythrose 4-phosphate + D-Xylulose 5-phosphate (R01067, EC 2.2.1.1). Catalysed by transketolase: JHW33_00755, JHW33_00760, tkt.
Step 9: D-Fructose 6-phosphate <=> alpha-D-Glucose 6-phosphate. alpha-D-Glucose 6-phosphate <=> D-Fructose 6-phosphate (R13199, EC 5.3.1.9). Catalysed by glucose-6-phosphate isomerase: pgi (JHW33_14830).
Step 10: alpha-D-Glucose 6-phosphate <=> beta-D-Glucose 6-phosphate (R02739, EC 5.3.1.9). Catalysed by glucose-6-phosphate isomerase: pgi.

## Entner-Doudoroff pathway, glucose-6P => glyceraldehyde-3P + pyruvate (module M00008, complete in this genome)
Step 1: beta-D-Glucose 6-phosphate => D-Glucono-1,5-lactone 6-phosphate. Reaction R02736 (zwf), as in step 1 of module M00004.
Step 2: D-Glucono-1,5-lactone 6-phosphate => 6-Phospho-D-gluconate. Reaction R02035 (pgl), as in step 2 of module M00004.
Step 3: 6-Phospho-D-gluconate => 2-Dehydro-3-deoxy-6-phospho-D-gluconate. 6-Phospho-D-gluconate <=> 2-Dehydro-3-deoxy-6-phospho-D-gluconate + H2O (R02036, EC 4.2.1.12). Catalysed by phosphogluconate dehydratase: JHW33_05140.
Step 4: 2-Dehydro-3-deoxy-6-phospho-D-gluconate <=> D-Glyceraldehyde 3-phosphate + Pyruvate (R05605, EC 4.1.2.14). Catalysed by 2-dehydro-3-deoxyphosphogluconate aldolase / (4S)-4-hydroxy-2-oxoglutarate aldolase: JHW33_05145, JHW33_06765.

## Formaldehyde assimilation, ribulose monophosphate pathway (module M00345, partly present)
Step 1: D-Ribulose 5-phosphate + Formaldehyde <=> D-arabino-Hex-3-ulose 6-phosphate. Reaction R05338. No gene is listed for this step.
Step 2: D-arabino-Hex-3-ulose 6-phosphate <=> D-Fructose 6-phosphate. Reaction R05339. No gene is listed for this step.
Step 3: D-Fructose 6-phosphate => D-Fructose 1,6-bisphosphate. ATP + D-Fructose 6-phosphate <=> ADP + D-Fructose 1,6-bisphosphate (R00756, EC 2.7.1.11). Catalysed by 6-phosphofructokinase 1: pfkA (JHW33_16030); 6-phosphofructokinase 2: pfkB (JHW33_20520).
Step 4: D-Fructose 1,6-bisphosphate <=> D-Glyceraldehyde 3-phosphate. D-Fructose 1,6-bisphosphate <=> Glycerone phosphate + D-Glyceraldehyde 3-phosphate (R01068, EC 4.1.2.13). Catalysed by fructose-bisphosphate aldolase, class II: fbaA (JHW33_11835); fructose-bisphosphate aldolase, class I: fbaB (JHW33_24130).

## Further reactions
  D-Ribose 5-phosphate <=> 5-Phospho-alpha-D-ribose 1-diphosphate. ATP + D-Ribose 5-phosphate <=> AMP + 5-Phospho-alpha-D-ribose 1-diphosphate (R01049, EC 2.7.6.1). Catalysed by ribose-phosphate pyrophosphokinase: prs (JHW33_05430).
  2-Dehydro-3-deoxy-D-gluconate => 2-Dehydro-3-deoxy-6-phospho-D-gluconate. ATP + 2-Dehydro-3-deoxy-D-gluconate <=> ADP + 2-Dehydro-3-deoxy-6-phospho-D-gluconate (R01541, EC 2.7.1.45). Catalysed by 2-dehydro-3-deoxygluconokinase: JHW33_17180.
  D-Fructose 1,6-bisphosphate => D-Fructose 6-phosphate. D-Fructose 1,6-bisphosphate + H2O <=> D-Fructose 6-phosphate + Orthophosphate (R00762, EC 3.1.3.11). Catalysed by fructose-1,6-bisphosphatase II: glpX (JHW33_15995); fructose-1,6-bisphosphatase I: fbp (JHW33_18945).
  alpha-D-Glucose 6-phosphate <=> beta-D-Fructose 6-phosphate (R02740, EC 5.3.1.9). Catalysed by glucose-6-phosphate isomerase: pgi.
  D-Gluconic acid => 6-Phospho-D-gluconate. ATP + D-Gluconic acid <=> ADP + 6-Phospho-D-gluconate (R01737, EC 2.7.1.12). Catalysed by gluconokinase: gntK (JHW33_05130), JHW33_17600.
  D-Gluconic acid <=> 2-Keto-D-gluconic acid. D-Gluconic acid + NADP+ <=> 2-Keto-D-gluconic acid + NADPH + H+ (R01739, EC 1.1.1.215). Catalysed by glyoxylate/hydroxypyruvate/2-ketogluconate reductase: ghrB (JHW33_16695).
  D-Gluconic acid => 2-Keto-D-gluconic acid. D-Gluconic acid + FAD <=> 2-Keto-D-gluconic acid + FADH2 (R01741, EC 1.1.99.3). Catalysed by gluconate 2-dehydrogenase alpha chain: JHW33_06305, JHW33_23475; gluconate 2-dehydrogenase gamma chain: JHW33_06300, JHW33_23480.
  D-Glucose => D-Glucono-1,5-lactone. D-Glucose + Quinone <=> D-Glucono-1,5-lactone + Hydroquinone (R00305, EC 1.1.5.9). Catalysed by glucose dehydrogenase: JHW33_05490, JHW33_21835.
  D-Ribose <=> D-Ribose 5-phosphate. ATP + D-Ribose <=> ADP + D-Ribose 5-phosphate (R01051, EC 2.7.1.15). Catalysed by ribokinase: rbsK (JHW33_11680), rbsK (JHW33_12120), rbsK (JHW33_16420), JHW33_21675.
  alpha-D-Ribose 1-phosphate <=> D-Ribose 5-phosphate (R01057, EC 5.4.2.2, 5.4.2.7). Catalysed by phosphoglucomutase: pgm (JHW33_10060); phosphopentomutase: deoB (JHW33_13315).
  2-Deoxy-D-ribose 1-phosphate <=> 2-Deoxy-D-ribose 5-phosphate (R02749, EC 5.4.2.7). Catalysed by phosphopentomutase: deoB.
  2-Deoxy-D-ribose 5-phosphate <=> D-Glyceraldehyde 3-phosphate. 2-Deoxy-D-ribose 5-phosphate <=> D-Glyceraldehyde 3-phosphate + Acetaldehyde (R01066, EC 4.1.2.4). Catalysed by deoxyribose-phosphate aldolase: deoC (JHW33_13325).
  Deoxyribose <=> 2-Deoxy-D-ribose 5-phosphate. 2-Deoxy-D-ribose 5-phosphate + ADP <=> Deoxyribose + ATP (R02750, EC 2.7.1.15). Catalysed by ribokinase: rbsK, JHW33_21675.
  D-Glucose => D-Glucono-1,5-lactone. D-Glucose + Ubiquinone <=> D-Glucono-1,5-lactone + Ubiquinol (R06620, EC 1.1.5.2). Catalysed by quinoprotein glucose dehydrogenase: JHW33_25310.
  D-Ribose 1,5-bisphosphate => 5-Phospho-alpha-D-ribose 1-diphosphate. D-Ribose 1,5-bisphosphate + ATP <=> 5-Phospho-alpha-D-ribose 1-diphosphate + ADP (R06836, EC 2.7.4.23). Catalysed by ribose 1,5-bisphosphokinase: phnN (JHW33_19180).

## Modules complete in this genome
  Glucuronate degradation, glucuronate => pyruvate + glyceraldehyde-3P (M00061)
  Pentose phosphate pathway (Pentose phosphate cycle) (M00004)
  PRPP biosynthesis, ribose-5P => PRPP (M00005)
  Pentose phosphate pathway, oxidative phase, glucose-6P => ribulose-5P (M00006)
  Pentose phosphate pathway, non-oxidative phase, fructose-6P => ribose-5P (M00007)
  Entner-Doudoroff pathway, glucose-6P => glyceraldehyde-3P + pyruvate (M00008)
  Galacturonate degradation, bacteria, galacturonate => pyruvate + glyceraldehyde-3P (M00631)
